Purine metabolism in Saccharomyces cerevisiae S288C
Subsystem of The Consensus Genome-Scale Metabolic Model of Yeast (hongzhonglu/digital_cell_course), a genome-scale metabolic model of Saccharomyces cerevisiae S288C. It holds 57 reactions and 35 genes.

1. adenylate cyclase (r_0147), EC 4.6.1.1
   ATP => 3',5'-cyclic AMP + diphosphate  (cytoplasm)
   Genes: CYR1 [YJL005W]
   KEGG R00089; MetaNetX MNXR95444

2. adenylate kinase (r_0148), EC 2.7.4.3
   AMP + ATP => 2 ADP  (cytoplasm)
   Genes: FAP7 [YDL166C] or ADK1 [YDR226W]
   KEGG R00127; MetaNetX MNXR95450

3. Ap4A hydrolase (r_0204), EC 3.6.1.29
   H2O + P(1),P(4)-bis(5'-adenosyl) tetraphosphate <=> 2 ADP + 2 H+  (cytoplasm)
   Genes: HNT2 [YDR305C]
   KEGG R00125; MetaNetX MNXR95856

4. ATP adenylyltransferase (r_0223), EC 2.7.7.5, 2.7.7.53
   ADP + GTP + H+ => P1-(5'-adenosyl),P4-(5'-guanosyl) tetraphosphate + phosphate  (cytoplasm)
   Genes: APA1 [YCL050C]
   MetaNetX MNXR136085

5. ATP adenylyltransferase (r_0224), EC 2.7.7.5, 2.7.7.53
   GDP + GTP + H+ => P(1),P(4)-bis(5'-guanosyl) tetraphosphate + phosphate  (cytoplasm)
   Genes: APA1 [YCL050C]
   MetaNetX MNXR96127

6. nucleoside diphosphatase (r_0788), EC 3.6.1.5
   ADP + H2O => AMP + H+ + phosphate  (cytoplasm)
   Genes: YND1 [YER005W]
   Evidence: PMID 10409709
   KEGG R00122; MetaNetX MNXR96129

7. nucleoside diphosphatase (r_0789), EC 3.6.1.5
   GDP + H2O => GMP + H+ + phosphate  (cytoplasm)
   Genes: YND1 [YER005W]
   Evidence: PMID 10409709
   KEGG R00328; MetaNetX MNXR101928

8. guanylate kinase (r_0528), EC 2.7.4.8
   ATP + GMP => ADP + GDP  (cytoplasm)
   Genes: GUK1 [YDR454C]
   KEGG R00332; MetaNetX MNXR100144

9. 5'-nucleotidase (GMP) (r_1619)
   GMP + H2O => guanosine + phosphate  (cytoplasm)
   Genes: PHM8 [YER037W]
   Evidence: PMID 23670538
   KEGG R01227; MetaNetX MNXR100381

10. guanosine kinase (r_1821)
   ATP + guanosine => ADP + GMP + H+  (cytoplasm)
   KEGG R01228; MetaNetX MNXR100432

11. nucleoside diphosphate kinase (r_0800), EC 2.7.4.6
   ATP + GDP => ADP + GTP  (cytoplasm)
   Genes: YNK1 [YKL067W]
   KEGG R00330; MetaNetX MNXR96119

12. nucleoside triphosphatase (r_0804), EC 3.6.1.5
   GTP + H2O => GDP + H+ + phosphate  (cytoplasm)
   Genes: FUN12 [YAL035W] or DNM1 [YLL001W] or YND1 [YER005W]
   Evidence: PMID 10409709
   KEGG R00335; MetaNetX MNXR102043

13. phosphoribosylpyrophosphate amidotransferase (r_0915), EC 2.4.2.14
   H2O + L-glutamine + PRPP => 5-phosphoribosylamine + diphosphate + L-glutamate  (cytoplasm)
   Genes: ADE4 [YMR300C]
   KEGG R01072; MetaNetX MNXR100287

14. phosphoribosylglycinamidine synthetase (r_0914), EC 6.3.3.1, 6.3.4.13
   5-phosphoribosylamine + ATP + L-glycine => 5-phospho-ribosyl-glycineamide + ADP + H+ + phosphate  (cytoplasm)
   Genes: ADE57 [YGL234W]
   KEGG R04144; MetaNetX MNXR103139

15. glycinamide ribotide transformylase (r_0499), EC 2.1.2.2
   10-formyl-THF + 5-phospho-ribosyl-glycineamide => 5'-phosphoribosyl-N-formylglycineamide + H+ + THF  (cytoplasm)
   Genes: ADE8 [YDR408C]
   KEGG R04325; MetaNetX MNXR99623

16. 5'-phosphoribosylformyl glycinamidine synthetase (r_0079), EC 6.3.5.3
   5'-phosphoribosyl-N-formylglycineamide + ATP + H2O + L-glutamine => 5'-phosphoribosyl-N-formylglycineamidine + ADP + H+ + L-glutamate + phosphate  (cytoplasm)
   Genes: ADE6 [YGR061C]
   KEGG R04463; MetaNetX MNXR108904

17. phopshoribosylaminoimidazole synthetase (r_0855), EC 6.3.3.1, 6.3.4.13
   5'-phosphoribosyl-N-formylglycineamidine + ATP => 5'-phosphoribosyl-5-aminoimidazole + ADP + H+ + phosphate  (cytoplasm)
   Genes: ADE57 [YGL234W]
   KEGG R04208; MetaNetX MNXR139261
   Note: MetaNetX ID curated (PR #220) | alternative MetaNetX ID MNXR108734 (PR #220) | model.S(601,678) curated (PR #222)

18. phosphoribosylaminoimidazole-carboxylase (r_0911), EC 4.1.1.21
   5'-phosphoribosyl-5-aminoimidazole + CO2 => H+ + phosphoribosyl-carboxy-aminoimidazole  (cytoplasm)
   Genes: ADE2 [YOR128C]
   KEGG R04209; MetaNetX MNXR108735
   Note: alternative MetaNetX ID MNXR136160 (PR #220) | KEGG ID curated (PR #220) | alternative KEGG ID "R07404, R7405" (PR #220) | model.S(288,700) curated (PR #222) | model.S(324,700) curated (PR #222) | model.S(610,700) curated (PR #222) | model.S(1035,700) curated (PR #222)

19. phosphoribosyl amino imidazolesuccinocarbozamide synthetase (r_0908), EC 6.3.2.6
   ATP + L-aspartate + phosphoribosyl-carboxy-aminoimidazole => 5'-phosphoribosyl-4-(N-succinocarboxamide)-5-aminoimidazole + ADP + 2 H+ + phosphate  (cytoplasm)
   Genes: ADE1 [YAR015W]
   KEGG R04591; MetaNetX MNXR108987
   Note: model.S(601,697) curated (PR #222)

20. adenylosuccinate lyase (AICAR) (r_0151), EC 4.3.2.2
   5'-phosphoribosyl-4-(N-succinocarboxamide)-5-aminoimidazole => AICAR + fumarate  (cytoplasm)
   Genes: ADE13 [YLR359W]
   KEGG R04559; MetaNetX MNXR108966

21. phosphoribosylaminoimidazolecarboxamide formyltransferase (r_0912), EC 2.1.2.3, 3.5.4.10
   10-formyl-THF + AICAR <=> phosphoribosyl-formamido-carboxamide + THF  (cytoplasm)
   Genes: ADE16 [YLR028C] or ADE17 [YMR120C]
   KEGG R04560; MetaNetX MNXR95639

22. inosine monophosphate cyclohydrolase (r_0570), EC 2.1.2.3, 3.5.4.10
   phosphoribosyl-formamido-carboxamide <=> H2O + IMP  (cytoplasm)
   Genes: ADE16 [YLR028C] or ADE17 [YMR120C]
   KEGG R01127; MetaNetX MNXR100783

23. adenylosuccinate synthase (r_0153), EC 6.3.4.4
   GTP + IMP + L-aspartate => adenylo-succinate + GDP + 2 H+ + phosphate  (cytoplasm)
   Genes: ADE12 [YNL220W]
   KEGG R01135; MetaNetX MNXR95495

24. adenylosuccinate lyase (r_0152), EC 4.3.2.2
   adenylo-succinate <=> AMP + fumarate  (cytoplasm)
   Genes: ADE13 [YLR359W]
   KEGG R01083; MetaNetX MNXR95493

25. IMP dehydrogenase (r_0565), EC 1.1.1.205
   H2O + IMP + NAD => H+ + NADH + xanthosine-5-phosphate  (cytoplasm)
   Genes: IMD2 [YHR216W] or IMD3 [YLR432W] or IMD4 [YML056C]
   Evidence: PMID 11003640
   KEGG R01130; MetaNetX MNXR100830

26. GMP synthase (r_0514), EC 6.3.5.2
   ATP + H2O + L-glutamine + xanthosine-5-phosphate => AMP + diphosphate + GMP + 2 H+ + L-glutamate  (cytoplasm)
   Genes: GUA1 [YMR217W]
   KEGG R01231; MetaNetX MNXR100384

27. 5'-nucleotidase (XMP) (r_1620)
   H2O + xanthosine-5-phosphate => phosphate + xanthosine  (cytoplasm)
   KEGG R02719; MetaNetX MNXR102029

28. ribonucleoside-triphosphate reductase (ATP) (r_0970)
   ATP + H+ + TRX1 => dATP + H2O + TRX1 disulphide  (cytoplasm)
   Genes: TRX2 [YGR209C]
   KEGG R02014; MetaNetX MNXR104070
   Note: alternative MetaNetX ID MNXR137376 (PR #220) | model.S(601,741) curated (PR #222)

29. dATP deamination (r_1723)
   dATP + H+ + H2O => ammonium + dITP  (cytoplasm)
   MetaNetX MNXR97174

30. Endopolyphosphatase (EC 3.6.1.10) (Deoxyadenosine triphosphate phosphohydrolase) (dATP phosphohydrolase) (EC 3.6.1.-) (Exopolyphosphatase) (EC 3.6.1.11) (Phosphate metabolism protein 5) (r_4335)
   dATP + H2O => dADP + H+ + phosphate  (cytoplasm)
   Genes: PPN1 [YDR452W]
   Note: added after new annotation (PR #142)

31. dADP deamination (r_1725)
   dADP + H+ + H2O => ammonium + dIDP  (cytoplasm)

32. deoxyadenylate kinase (r_1729)
   ATP + dAMP <=> ADP + dADP  (cytoplasm)
   Genes: FAP7 [YDL166C]
   KEGG R01547; MetaNetX MNXR96117

33. ribonucleoside-triphosphate reductase (GTP) (r_0972)
   GTP + H+ + TRX1 => dGTP + H2O + TRX1 disulphide  (cytoplasm)
   Genes: TRX2 [YGR209C]
   KEGG R02020; MetaNetX MNXR104073
   Note: alternative MetaNetX ID MNXR137377 (PR #220) | model.S(601,743) curated (PR #222)

34. nucleoside-triphosphatase (dGTP) (r_1975)
   dGTP + H2O => dGDP + H+ + phosphate  (cytoplasm)
   MetaNetX MNXR102044

35. deoxyguanylate kinase (dGMP:ATP) (r_0330), EC 2.7.4.8
   ATP + dGMP <=> ADP + dGDP  (cytoplasm)
   Genes: GUK1 [YDR454C]
   KEGG R02090; MetaNetX MNXR97320

36. nucleoside-diphosphatase (dGDP) (r_1974)
   dGDP + H2O => dGMP + H+ + phosphate  (cytoplasm)
   MetaNetX MNXR101929

37. ribonucleotide reductase (r_0974), EC 1.17.4.1
   ADP + H+ + TRX1 => dADP + H2O + TRX1 disulphide  (cytoplasm)
   Genes: RNR1 [YER070W] or RNR4 [YGR180C] or RNR3 [YIL066C] or RNR2 [YJL026W]
   KEGG R02017; MetaNetX MNXR104060
   Note: alternative MetaNetX ID MNXR137337 (PR #220) | model.S(601,745) curated (PR #222)

38. ribonucleotide reductase (r_0975), EC 1.17.4.1
   ADP + H+ + TRX1 => dADP + H2O + TRX1 disulphide  (nucleus)
   Genes: RNR1 [YER070W] or RNR4 [YGR180C] or RNR3 [YIL066C] or RNR2 [YJL026W]
   KEGG R02017; MetaNetX MNXR104060
   Note: alternative MetaNetX ID MNXR137337 (PR #220) | model.S(607,746) curated (PR #222)

39. ribonucleotide reductase (r_0978), EC 1.17.4.1
   GDP + H+ + TRX1 => dGDP + H2O + TRX1 disulphide  (cytoplasm)
   Genes: RNR1 [YER070W] or RNR4 [YGR180C] or RNR3 [YIL066C] or RNR2 [YJL026W]
   KEGG R02019; MetaNetX MNXR104062
   Note: alternative MetaNetX ID MNXR137338 (PR #220) | model.S(601,749) curated (PR #222)

40. ribonucleotide reductase (r_0979), EC 1.17.4.1
   GDP + H+ + TRX1 => dGDP + H2O + TRX1 disulphide  (nucleus)
   Genes: RNR1 [YER070W] or RNR4 [YGR180C] or RNR3 [YIL066C] or RNR2 [YJL026W]
   KEGG R02019; MetaNetX MNXR104062
   Note: alternative MetaNetX ID MNXR137338 (PR #220) | model.S(607,750) curated (PR #222)

41. 5'-nucleotidase (AMP) (r_1613)
   AMP + H2O => adenosine + phosphate  (cytoplasm)
   KEGG R00183; MetaNetX MNXR102037

42. adenosine kinase (r_0142), EC 2.7.1.20
   adenosine + ATP => ADP + AMP + H+  (cytoplasm)
   Genes: ADO1 [YJR105W]
   KEGG R00185; MetaNetX MNXR95456

43. adenosine phosphorylase (r_4749), EC 2.4.2.1
   adenosine + phosphate <=> adenine + alpha-D-ribose 1-phosphate(2-)  (cytoplasm)
   Genes: PNP1 [YLR209C]
   Rhea 27642; KEGG R01561; MetaNetX MNXR133777
   Note: New rxns from databases curation (PR #304)

44. ATP deamination (r_1722)
   ATP + H+ + H2O => ammonium + ITP  (cytoplasm)
   KEGG R00088; MetaNetX MNXR96130

45. nucleoside triphosphatase (r_0807), EC 3.6.1.5
   H2O + ITP => H+ + IDP + phosphate  (cytoplasm)
   Genes: YND1 [YER005W]
   KEGG R00719; MetaNetX MNXR100892

46. nucleoside diphosphatase (r_0793), EC 3.6.1.5
   H2O + IDP => H+ + IMP + phosphate  (cytoplasm)
   Genes: YND1 [YER005W]
   KEGG R00961; MetaNetX MNXR100807

47. ADP deamination (r_1724)
   ADP + H+ + H2O => ammonium + IDP  (cytoplasm)
   KEGG R00123; MetaNetX MNXR106399

48. insosine kinase (r_1850)
   ATP + inosine => ADP + H+ + IMP  (cytoplasm)
   KEGG R01131; MetaNetX MNXR100845

49. ADP-ribose pyrophosphatase (EC 3.6.1.13) (ADP-ribose diphosphatase) (ADP-ribose phosphohydrolase) (Adenosine diphosphoribose pyrophosphatase) (ADPR-PPase) (r_4160)
   H2O + ADP-ribose <=> AMP + 2 H+ + D-ribofuranose 5-phosphate  (cytoplasm)
   Genes: YSA1 [YBR111C]
   Note: added after new annotation (PR #142)

50. Polyphosphate phosphohydrolase (r_4333), EC 3.6.1.10, 3.6.1.-, 3.6.1.11
   H2O + polyphosphate <=> H+ + 2 phosphate  (cytoplasm)
   Genes: PPX1 [YHR201C] or PPN1 [YDR452W]
   KEGG R03042; MetaNetX MNXR107906
   Note: added after new annotation (PR #142)

51. alkaline phosphatase (r_4345), EC 3.1.3.-
   H2O + guanosine 2'-monophosphate => guanosine + phosphate  (cytoplasm)
   MetaNetX MNXR118732
   Note: added after the Biolog update (PR #149); metacyc:RXN-14512;guanosine 2'-monophosphate_P Source

52. Guanosine 3'-phosphate phosphohydrolase (r_4347), EC 3.1.3.6
   H2O + 3'-GMP => guanosine + phosphate  (cytoplasm)
   KEGG R02148; MetaNetX MNXR94936
   Note: added after the Biolog update (PR #149); rhea:27862;3'-GMP_P Source

53. adenosine 3'-phosphate phosphohydrolase (r_4376), EC 3.1.3.6
   H2O + 3'-AMP => adenosine + phosphate  (cytoplasm)
   KEGG R01562; MetaNetX MNXR94935
   Note: added after the Biolog update (PR #149); rhea:27898;3'-AMP_P Source

54. Triphosphate phosphohydrolase (r_4403), EC 3.6.1.25
   H2O + triphosphate => diphosphate + phosphate  (cytoplasm)
   Genes: PPX1 [YHR201C] or PPN1 [YDR452W]
   KEGG R00138; MetaNetX MNXR103069
   Note: added after the Biolog update (PR #149); rhea:14157;triphosphate_P Source

55. alkaline phosphatase (r_4495), EC 3.1.3.-
   adenosine 2'-phosphate + H2O => adenosine + phosphate  (cytoplasm)
   MetaNetX MNXR118733
   Note: added after the Biolog update (PR #149); rhea:37343;adenosine 2'-phosphate_P Source

56. guanylate cyclase (r_4766), EC 4.6.1.2
   GTP => 3',5'-cyclic GMP + diphosphate  (cytoplasm)
   Genes: CYR1 [YJL005W]
   Rhea 13665; KEGG R00434; MetaNetX MNXR189648
   Note: New rxns from databases curation (PR #304)

57. bis(5'-adenosyl)-triphosphatase (r_4769), EC 3.6.1.29
   H2O + P(1),P(3)-bis(5'-adenosyl) triphosphate => ADP + AMP + 2 H+  (cytoplasm)
   Genes: HNT2 [YDR305C]
   Rhea 13893; KEGG R00187; MetaNetX MNXR96340
   Note: New rxns from databases curation (PR #304)

Genes: ADE6, ADO1, CYR1, FAP7, ADK1, ADE13, ADE12, HNT2, APA1, GUK1, ADE8, GUA1, IMD2, IMD3, IMD4, ADE16, ADE17, YND1, YNK1, FUN12, DNM1, ADE57, ADE1, ADE2, ADE4, TRX2, RNR1, RNR4, RNR3, RNR2, PHM8, YSA1, PPX1, PPN1, PNP1